faecalibacterium_taiwanense (brovolia/bacmodel): thiazole component of thiamine diphosphate biosynthesis II
Organism: Faecalibacterium taiwanense
3 reactions and 4 genes.

1. 1-Deoxy-D-xylulose-5-phosphate pyruvate-lyase (carboxylating), EC 2.2.1.7
   H+ + Pyruvate + Glyceraldehyde3-phosphate -> CO2 + 1-deoxy-D-xylulose5-phosphate  (cytosol)
   Genes: scaffold3_size318724_232

2. RXN-9787, EC 2.8.1.7
   L-Cysteine + a [ThiI sulfur-carrier protein]-L-cysteine -> L-Alanine + a ThiI persulfide  (cytosol)
   Genes: scaffold1_size448814_252 or scaffold2_size492260_341 or scaffold5_size311984_100

3. RXN-9788, EC 2.8.1.7
   2 Reducedferredoxin + a ThiI persulfide + Adenylated-ThiS-Proteins -> AMP + 2 Oxidizedferredoxin + a [ThiI sulfur-carrier protein]-L-cysteine + C-terminal Gly-NH-CH(2)-C(O)SH residue  (cytosol)
   Genes: scaffold1_size448814_252 or scaffold2_size492260_341 or scaffold5_size311984_100